menaquinol-7 biosynthesis in an organism or community that the file does not name
Subsystem of GCA_000828055.2 (dienerlab/2026_strain_course), a genome-scale metabolic model of an organism or community that the file does not name. It holds 5 reactions and 2 genes.

1. rxn04674 (rxn04674_c0), EC 2.1.1.163
   S-Adenosyl-L-methionine + Demethylphylloquinone → H+ + S-Adenosyl-homocysteine + Vitamin K1  (cytosol)
   Genes: CP010523_2_4895

2. 1,4-dihydroxy-2-naphthoate octaprenyltransferase (rxn08333_c0), EC 2.5.1.74
   1-4-Dihydroxy-2-naphthoate + Farnesylfarnesylgeraniol → PPi + CO2 + 2-Demethylmenaquinol 8  (cytosol)
   Genes: CP010523_2_4986

3. S-adenosylmethione:2-demthylmenaquinole methyltransferase (menaquinone 8) (rxn08130_c0), EC 2.1.1.163
   S-Adenosyl-L-methionine + 2-Demethylmenaquinol 8 → H+ + S-Adenosyl-homocysteine + Menaquinol 8  (cytosol)
   Genes: CP010523_2_4895

4. 1-4-dihydroxy-2-naphthoate-hexaprenyltransferase (rxn13449_c0), EC 2.5.1.74
   1-4-Dihydroxy-2-naphthoate + all-trans-Hexaprenyl diphosphate → PPi + CO2 + 2-[(2E,6E,10E,14E,18E)-3,7,11,15,19,23-hexamethyltetracosa-2,6,10,14,18,22-hexaen-1-yl]naphthalene-1,4-diol  (cytosol)
   Genes: CP010523_2_4986

5. RXN-9220 (rxn25456_c0), EC 2.1.1.163
   S-Adenosyl-L-methionine + 2-[(2E,6E,10E,14E,18E)-3,7,11,15,19,23-hexamethyltetracosa-2,6,10,14,18,22-hexaen-1-yl]naphthalene-1,4-diol → H+ + S-Adenosyl-homocysteine + Menaquinol6  (cytosol)
   Genes: CP010523_2_4895